AGORA2 Salmonella enterica subsp enterica serovar Montevideo str IA 2010008286: Urea cycle
Organism: Salmonella enterica subsp enterica serovar Montevideo str IA 2010008286
7 reactions and 10 genes.

reaction | equation | compartment | EC | gene rule | PMID
N-acetylglutamate synthase | Acetyl-CoA + L-glutamate → N-acetyl-L-glutamate(2-) + CoA + H+ | cytosol | 2.3.1.1 | 882868.3.1139_1.peg | -
Acetylornithine deacetylase, reversible | N(2)-acetyl-L-ornithine + H2O ⇌ Acetate + Ornithine | cytosol | 3.5.1.14, 3.5.1.16 | 882868.3.1356_14.peg or 882868.3.1835_8.peg or 882868.3.3605_10.peg | -
ornithine carbamoyltransferase | Carbamoyl phosphate + Ornithine ⇌ L-citrulline + H+ + phosphate | cytosol | 2.1.3.3 | 882868.3.313_21.peg or 882868.3.319_21.peg | -
Ornithine Decarboxylase | H+ + Ornithine → CO2 + Putrescine | cytosol | 4.1.1.17 | SEEM8286_RS34420 or SEEM8286_RS28220 | -
Spermidine Synthase | S-Adenosylmethioninamine + Putrescine → 5-Methylthioadenosine + H+ + Spermidine | cytosol | 2.5.1.16 | SEEM8286_RS26410 | -
N-acetyl-g-glutamyl-phosphate reductase | 2-acetamido-5-oxopentanoate + NADP+ + phosphate ⇌ N-acetyl-L-gamma-glutamyl phosphate(3-) + H+ + NADPH | cytosol | 1.2.1.38 | 882868.3.2809.peg | -
L-Glutamate 5-Semialdehyde Dehydratase (Spontaneous) | L-Glutamate 5-semialdehyde → 1-Pyrroline-5-carboxylate + H2O + H+ | cytosol | - | - | -

Genes: 882868.3.1139_1.peg, 882868.3.1356_14.peg, 882868.3.1835_8.peg, 882868.3.3605_10.peg, 882868.3.2809.peg, 882868.3.313_21.peg, 882868.3.319_21.peg, SEEM8286_RS34420, SEEM8286_RS28220, SEEM8286_RS26410